2,4-dinitrotoluene degradation in an organism or community that the file does not name
Subsystem of SRR22360817_bin.11 (ParkinsonLab/Chicken_microbiome), a genome-scale metabolic model of an organism or community that the file does not name. It holds 3 reactions and 1 gene.
The model file names no subsystems; reactions are grouped by the subsystem or pathway that their identifiers have in BiGG, VMH, KEGG or MetaCyc, so a group may be only a fragment of its pathway.

1. 2-Methyl-3-oxopropanoate:NAD+ oxidoreductase (CoA-propanoylating), EC 1.2.1.27
   NAD + CoA + 3-Oxo-2-methylpropanoate -> CO2 + NADH + Propionyl-CoA  (cytosol)
   Genes: k141_10437_6814_5387

2. 3-Oxopropanoate:NAD+ oxidoreductase (decarboxylating, CoA-acetylating), EC 1.2.1.27
   H2O + NAD + CoA + 3-Oxo-2-methylpropanoate -> H+ + NADH + Propionyl-CoA + H2CO3  (cytosol)
   Genes: k141_10437_6814_5387

3. (S)-Methylmalonate semialdehyde:NAD+ oxidoreductase (CoA-propanoylating), EC 1.2.1.27
   NAD + CoA + (2S)-2-methyl-3-oxopropanoate -> CO2 + NADH + Propionyl-CoA  (cytosol)
   Genes: k141_10437_6814_5387